One subsystem of Ltho_harm (saranicolesousa/S4WC), a genome-scale metabolic model of an organism or community that the file does not name: 170 reactions and 7 genes.
The model file names no subsystems; reactions are grouped by the subsystem or pathway that their identifiers have in BiGG, VMH, KEGG or MetaCyc, so a group may be only a fragment of its pathway.

1. 3-hydroxyacyl-CoA dehydrogenase (1.1.1.35|1.1.1.211), EC 2.3.1.16
   3-oxo-hexacosanoyl-CoA(4-) + H+ + NADPH(4-) -> (S)-3-hydroxyhexacosanoyl-CoA + NADP(3-)  (endoplasmic reticulum)
   Genes: XP_002552003.1 or XP_002553826.1

2. enoyl-CoA hydratase (4.2.1.17|4.2.1.74), EC 1.1.1.35, 2.3.1.16
   (S)-3-hydroxyhexacosanoyl-CoA -> H2O + (2E)-hexacosenoyl-CoA  (endoplasmic reticulum)
   Genes: XP_002553897.1 or XP_002551843.1

3. 3-hydroxyacyl-CoA dehydrogenase (1.1.1.35|1.1.1.211), EC 2.3.1.16
   3-oxo-docosanoyl-CoA(4-) + H+ + NADPH(4-) -> (3S)-3-hydroxy-docosanoyl-CoA(4-) + NADP(3-)  (endoplasmic reticulum)
   Genes: XP_002552003.1 or XP_002553826.1

4. enoyl-CoA hydratase (4.2.1.17|4.2.1.74)
   (3S)-3-hydroxy-docosanoyl-CoA(4-) -> (2E)-docosenoyl-CoA + H2O  (endoplasmic reticulum)
   Genes: XP_002555473.1

5. 3-hydroxyacyl-CoA dehydrogenase (1.1.1.35|1.1.1.211), EC 2.3.1.16
   3-oxo-tetracosanoyl-CoA + H+ + NADPH(4-) -> (R)-3-hydroxy-tetracosanoyl-CoA + NADP(3-)  (endoplasmic reticulum)
   Genes: XP_002552003.1 or XP_002553826.1

6. enoyl-CoA hydratase (4.2.1.17|4.2.1.74)
   (R)-3-hydroxy-tetracosanoyl-CoA -> H2O + (2E)-tetracosenoyl-CoA  (endoplasmic reticulum)
   Genes: XP_002555473.1

7. 3-hydroxyacyl-CoA dehydrogenase (1.1.1.35|1.1.1.211), EC 2.3.1.16
   3-oxo-icosanoyl-CoA(4-) + H+ + NADPH(4-) -> (R)-3-hydroxy-icosanoyl-CoA(4-) + NADP(3-)  (endoplasmic reticulum)
   Genes: XP_002552003.1 or XP_002553826.1

8. enoyl-CoA hydratase (4.2.1.17|4.2.1.74), EC 1.1.1.35, 2.3.1.16
   (R)-3-hydroxy-icosanoyl-CoA(4-) -> (2E)-icosenoyl-CoA + H2O  (endoplasmic reticulum)
   Genes: XP_002553897.1 or XP_002551843.1

9. palmitoyl-CoA hydrolase (3.1.2.2|3.1.2.22)
   (3Z)-octenoyl-CoA + H2O -> (3Z)-octenoate + coenzyme A(4-) + H+  (mitochondrion)
   Genes: XP_002551854.1

10. 3-ketoacyl-CoA thiolase (2.3.1.16)
   3-oxo-(5Z)-dodecenoyl-CoA + coenzyme A(4-) -> acetyl-CoA(4-) + (3Z)-decenoyl-CoA  (mitochondrion)
   Genes: XP_002553517.1

11. 3-ketoacyl-CoA thiolase (2.3.1.16)
   3-oxo-(7Z)-tetradecenoyl-CoA + coenzyme A(4-) -> acetyl-CoA(4-) + (5Z)-dodecenoyl-CoA  (mitochondrion)
   Genes: XP_002553517.1

12. 3-ketoacyl-CoA thiolase (2.3.1.16)
   3-oxo-(9Z)-palmitoleoyl-CoA + coenzyme A(4-) + 2 H+ -> (7Z)-tetradecenoyl-CoA + acetyl-CoA(4-)  (mitochondrion)
   Genes: XP_002553517.1

13. 3-ketoacyl-CoA thiolase (2.3.1.16)
   3-oxo-decanoyl-CoA + coenzyme A(4-) -> acetyl-CoA(4-) + octanoyl-CoA(4-)  (mitochondrion)
   Genes: XP_002553517.1

14. 3-ketoacyl-CoA thiolase (2.3.1.16)
   3-oxo-lauroyl-CoA + coenzyme A(4-) -> acetyl-CoA(4-) + decanoyl-CoA  (mitochondrion)
   Genes: XP_002553517.1

15. 3-ketoacyl-CoA thiolase (2.3.1.16)
   3-oxo-palmitoyl-CoA + coenzyme A(4-) -> acetyl-CoA(4-) + myristoyl-CoA(4-)  (mitochondrion)
   Genes: XP_002553517.1

16. 3-ketoacyl-CoA thiolase (2.3.1.16)_0_1_1_1_1_0_1_1_1_1_0_1_1_1_1_0_1_1_1_1_0_1_1_1_1
   3-oxo-stearoyl-CoA + coenzyme A(4-) -> acetyl-CoA(4-) + palmitoyl-CoA(4-)  (mitochondrion)
   Genes: XP_002553517.1

17. palmitoyl-CoA hydrolase (3.1.2.2|3.1.2.22)
   H2O + palmitoyl-CoA(4-) -> coenzyme A(4-) + H+ + palmitate  (mitochondrion)
   Genes: XP_002551854.1

18. enoyl-CoA hydratase (4.2.1.17|4.2.1.74), EC 1.1.1.35, 2.3.1.16
   (2E,9Z)-hexadecadienoyl-CoA + H2O -> (R)-3-hydroxy-(9Z)-hexadecenoyl-CoA  (mitochondrion)
   Genes: XP_002553897.1 or XP_002551843.1

19. 3-hydroxyacyl-CoA dehydrogenase (1.1.1.35|1.1.1.211), EC 2.3.1.16
   (R)-3-hydroxy-(9Z)-hexadecenoyl-CoA + NAD(1-) -> 3-oxo-(9Z)-palmitoleoyl-CoA + H+ + NADH(2-)  (mitochondrion)
   Genes: XP_002552003.1 or XP_002553826.1

20. enoyl-CoA hydratase (4.2.1.17|4.2.1.74), EC 1.1.1.35, 2.3.1.16
   (2E,9Z)-hexadecadienoyl-CoA + H2O -> (R)-3-hydroxy-(9Z)-hexadecenoyl-CoA  (peroxisome)
   Genes: XP_002553897.1 or XP_002551843.1

21. 3-hydroxyacyl-CoA dehydrogenase (1.1.1.35|1.1.1.211), EC 2.3.1.16
   (R)-3-hydroxy-(9Z)-hexadecenoyl-CoA + NAD(1-) -> 3-oxo-(9Z)-palmitoleoyl-CoA + H+ + NADH(2-)  (peroxisome)
   Genes: XP_002552003.1 or XP_002553826.1

22. 3-ketoacyl-CoA thiolase (2.3.1.16)
   3-oxo-(9Z)-palmitoleoyl-CoA + coenzyme A(4-) + 2 H+ -> (7Z)-tetradecenoyl-CoA + acetyl-CoA(4-)  (peroxisome)
   Genes: XP_002553517.1

23. enoyl-CoA hydratase (4.2.1.17|4.2.1.74), EC 1.1.1.35, 2.3.1.16
   (2E,7Z)-tetradecadienoyl-CoA + H2O -> (R)-3-hydroxy-(7Z)-tetradecenoyl-CoA  (mitochondrion)
   Genes: XP_002553897.1 or XP_002551843.1

24. 3-hydroxyacyl-CoA dehydrogenase (1.1.1.35|1.1.1.211), EC 2.3.1.16
   (R)-3-hydroxy-(7Z)-tetradecenoyl-CoA + NAD(1-) -> 3-oxo-(7Z)-tetradecenoyl-CoA + H+ + NADH(2-)  (mitochondrion)
   Genes: XP_002552003.1 or XP_002553826.1

25. enoyl-CoA hydratase (4.2.1.17|4.2.1.74), EC 1.1.1.35, 2.3.1.16
   (2E,7Z)-tetradecadienoyl-CoA + H2O -> (R)-3-hydroxy-(7Z)-tetradecenoyl-CoA  (peroxisome)
   Genes: XP_002553897.1 or XP_002551843.1

26. 3-hydroxyacyl-CoA dehydrogenase (1.1.1.35|1.1.1.211), EC 2.3.1.16
   (R)-3-hydroxy-(7Z)-tetradecenoyl-CoA + NAD(1-) -> 3-oxo-(7Z)-tetradecenoyl-CoA + H+ + NADH(2-)  (peroxisome)
   Genes: XP_002552003.1 or XP_002553826.1

27. 3-ketoacyl-CoA thiolase (2.3.1.16)
   3-oxo-(7Z)-tetradecenoyl-CoA + coenzyme A(4-) -> (5Z)-dodecenoyl-CoA + acetyl-CoA(4-)  (peroxisome)
   Genes: XP_002553517.1

28. enoyl-CoA hydratase (4.2.1.17|4.2.1.74), EC 1.1.1.35, 2.3.1.16
   (2E,5Z)-dodecadienoyl-CoA + H2O -> (R)-3-hydroxy-(5Z)-dodecenoyl-CoA  (mitochondrion)
   Genes: XP_002553897.1 or XP_002551843.1

29. 3-hydroxyacyl-CoA dehydrogenase (1.1.1.35|1.1.1.211), EC 2.3.1.16
   (R)-3-hydroxy-(5Z)-dodecenoyl-CoA + NAD(1-) -> 3-oxo-(5Z)-dodecenoyl-CoA + H+ + NADH(2-)  (mitochondrion)
   Genes: XP_002552003.1 or XP_002553826.1

30. enoyl-CoA hydratase (4.2.1.17|4.2.1.74), EC 1.1.1.35, 2.3.1.16
   (2E,5Z)-dodecadienoyl-CoA + H2O -> (R)-3-hydroxy-(5Z)-dodecenoyl-CoA  (peroxisome)
   Genes: XP_002553897.1 or XP_002551843.1

31. 3-hydroxyacyl-CoA dehydrogenase (1.1.1.35|1.1.1.211), EC 2.3.1.16
   (R)-3-hydroxy-(5Z)-dodecenoyl-CoA + NAD(1-) -> 3-oxo-(5Z)-dodecenoyl-CoA + H+ + NADH(2-)  (peroxisome)
   Genes: XP_002552003.1 or XP_002553826.1

32. 3-ketoacyl-CoA thiolase (2.3.1.16)
   3-oxo-(5Z)-dodecenoyl-CoA + coenzyme A(4-) -> acetyl-CoA(4-) + (3Z)-decenoyl-CoA  (peroxisome)
   Genes: XP_002553517.1

33. enoyl-CoA hydratase (4.2.1.17|4.2.1.74), EC 1.1.1.35, 2.3.1.16
   (2E,9Z)-octadecadienoyl-CoA + H2O -> (R)-3-hydroxy-(9Z)-octadecenoyl-CoA  (peroxisome)
   Genes: XP_002553897.1 or XP_002551843.1

34. long-chain acyl-CoA dehydrogenase (1.3.8.8|1.3.8.7|1.3.8.9), EC 1.1.1.211
   (R)-3-hydroxy-(9Z)-octadecenoyl-CoA + NAD(1-) -> 3-oxo-(9Z)-octadecenoyl-CoA + H+ + NADH(2-)  (peroxisome)
   Genes: XP_002552003.1 or XP_002553826.1

35. 3-ketoacyl-CoA thiolase (2.3.1.16)
   3-oxo-(9Z)-octadecenoyl-CoA + coenzyme A(4-) + 2 H+ -> (7Z)-hexadecenoyl-CoA + acetyl-CoA(4-)  (peroxisome)
   Genes: XP_002553517.1

36. enoyl-CoA hydratase (4.2.1.17|4.2.1.74), EC 1.1.1.35, 2.3.1.16
   (2E,7Z)-hexadecadienoyl-CoA + H2O -> (R)-3-hydroxy-(7Z)-hexadecenoyl-CoA  (peroxisome)
   Genes: XP_002553897.1 or XP_002551843.1

37. 3-hydroxyacyl-CoA dehydrogenase (1.1.1.35|1.1.1.211), EC 2.3.1.16
   (R)-3-hydroxy-(7Z)-hexadecenoyl-CoA + NAD(1-) -> 3-oxo-(7Z)-hexadecenoyl-CoA + H+ + NADH(2-)  (peroxisome)
   Genes: XP_002552003.1 or XP_002553826.1

38. 3-ketoacyl-CoA thiolase (2.3.1.16)
   3-oxo-(7Z)-hexadecenoyl-CoA + coenzyme A(4-) + 2 H+ -> (5Z)-tetradecenoyl-CoA + acetyl-CoA(4-)  (peroxisome)
   Genes: XP_002553517.1

39. enoyl-CoA hydratase (4.2.1.17|4.2.1.74), EC 1.1.1.35, 2.3.1.16
   (2E,9Z,12Z,15Z)-alpha-linolenoyl-CoA + H2O + 2 H+ -> (R)-3-hydroxy-(9Z,12Z,15Z)-alpha-Linolenoyl-CoA  (peroxisome)
   Genes: XP_002553897.1 or XP_002551843.1

40. 3-hydroxyacyl-CoA dehydrogenase (1.1.1.35|1.1.1.211), EC 2.3.1.16
   (R)-3-hydroxy-(9Z,12Z,15Z)-alpha-Linolenoyl-CoA + NAD(1-) -> 3-oxo-(9Z,12Z,15Z)-alpha-Linolenoyl-CoA + H+ + NADH(2-)  (peroxisome)
   Genes: XP_002552003.1 or XP_002553826.1

41. 3-ketoacyl-CoA thiolase (2.3.1.16)
   3-oxo-(9Z,12Z,15Z)-alpha-Linolenoyl-CoA + coenzyme A(4-) -> (7Z,10Z,13Z)-hexadecatrienoyl-CoA + acetyl-CoA(4-)  (peroxisome)
   Genes: XP_002553517.1

42. enoyl-CoA hydratase (4.2.1.17|4.2.1.74), EC 1.1.1.35, 2.3.1.16
   (2E,7Z,10Z,13Z)-hexadecatetraenoyl-CoA + H2O -> (R)-3-hydroxy-(7Z,10Z,13Z)-hexadecatrienoyl-CoA  (peroxisome)
   Genes: XP_002553897.1 or XP_002551843.1

43. 3-hydroxyacyl-CoA dehydrogenase (1.1.1.35|1.1.1.211), EC 2.3.1.16
   (R)-3-hydroxy-(7Z,10Z,13Z)-hexadecatrienoyl-CoA + NAD(1-) -> 3-oxo-(7Z,10Z,13Z)-hexadecatrienoyl-CoA + H+ + NADH(2-)  (peroxisome)
   Genes: XP_002552003.1 or XP_002553826.1

44. 3-ketoacyl-CoA thiolase (2.3.1.16)
   3-oxo-(7Z,10Z,13Z)-hexadecatrienoyl-CoA + coenzyme A(4-) -> (5Z,8Z,11Z)-tetradecatrienoyl-CoA + acetyl-CoA(4-)  (peroxisome)
   Genes: XP_002553517.1

45. enoyl-CoA hydratase (4.2.1.17|4.2.1.74), EC 1.1.1.35, 2.3.1.16
   (2E,8Z,11Z)-tetradecatrienoyl-CoA + H2O -> (R)-3-hydroxy-(8Z,11Z)-tetradecadienoyl-CoA  (peroxisome)
   Genes: XP_002553897.1 or XP_002551843.1

46. 3-hydroxyacyl-CoA dehydrogenase (1.1.1.35|1.1.1.211), EC 2.3.1.16
   (R)-3-hydroxy-(8Z,11Z)-tetradecadienoyl-CoA + NAD(1-) + H+ -> 3-oxo-(8Z,11Z)-tetradecadienoyl-CoA + NADH(2-)  (peroxisome)
   Genes: XP_002552003.1 or XP_002553826.1

47. 3-ketoacyl-CoA thiolase (2.3.1.16)
   3-oxo-(8Z,11Z)-tetradecadienoyl-CoA + coenzyme A(4-) -> acetyl-CoA(4-) + (6Z,9Z)-dodecadienoyl-CoA + 2 H+  (peroxisome)
   Genes: XP_002553517.1

48. enoyl-CoA hydratase (4.2.1.17|4.2.1.74), EC 1.1.1.35, 2.3.1.16
   (2E,6Z,9Z)-dodecatrienoyl-CoA + H2O -> (R)-3-hydroxy-(6Z,9Z)-dodecadienoyl-CoA  (peroxisome)
   Genes: XP_002553897.1 or XP_002551843.1

49. 3-hydroxyacyl-CoA dehydrogenase (1.1.1.35|1.1.1.211), EC 2.3.1.16
   (R)-3-hydroxy-(6Z,9Z)-dodecadienoyl-CoA + NAD(1-) + H+ -> 3-oxo-(6Z,9Z)-dodecadienoyl-CoA + NADH(2-)  (peroxisome)
   Genes: XP_002552003.1 or XP_002553826.1

50. 3-ketoacyl-CoA thiolase (2.3.1.16)
   3-oxo-(6Z,9Z)-dodecadienoyl-CoA + coenzyme A(4-) -> acetyl-CoA(4-) + (4Z,7Z)-decadienoyl-CoA  (peroxisome)
   Genes: XP_002553517.1

51. enoyl-CoA hydratase (4.2.1.17|4.2.1.74), EC 1.1.1.35, 2.3.1.16
   (2E,7Z)-decadienoyl-CoA + H2O -> (R)-3-hydroxy-(7Z)-decenoyl-CoA  (peroxisome)
   Genes: XP_002553897.1 or XP_002551843.1

52. 3-hydroxyacyl-CoA dehydrogenase (1.1.1.35|1.1.1.211), EC 2.3.1.16
   (R)-3-hydroxy-(7Z)-decenoyl-CoA + NAD(1-) -> 3-oxo-(7Z)-decenoyl-CoA + H+ + NADH(2-)  (peroxisome)
   Genes: XP_002552003.1 or XP_002553826.1

53. 3-ketoacyl-CoA thiolase (2.3.1.16)
   3-oxo-(7Z)-decenoyl-CoA + coenzyme A(4-) -> acetyl-CoA(4-) + (5Z)-octenoyl-CoA + 2 H+  (peroxisome)
   Genes: XP_002553517.1

54. enoyl-CoA hydratase (4.2.1.17|4.2.1.74), EC 1.1.1.35, 2.3.1.16
   (2E,9Z,12Z)-linoleoyl-CoA + H2O -> (R)-3-hydroxy-(9Z,12Z)-Linoleoyl-CoA  (peroxisome)
   Genes: XP_002553897.1 or XP_002551843.1

55. 3-hydroxyacyl-CoA dehydrogenase (1.1.1.35|1.1.1.211), EC 2.3.1.16
   (R)-3-hydroxy-(9Z,12Z)-Linoleoyl-CoA + NAD(1-) -> 3-oxo-(9Z,12Z)-Linoleoyl-CoA + H+ + NADH(2-)  (peroxisome)
   Genes: XP_002552003.1 or XP_002553826.1

56. 3-ketoacyl-CoA thiolase (2.3.1.16)
   3-oxo-(9Z,12Z)-Linoleoyl-CoA + coenzyme A(4-) -> (7Z,10Z)-hexadecadienoyl-CoA + acetyl-CoA(4-)  (peroxisome)
   Genes: XP_002553517.1

57. enoyl-CoA hydratase (4.2.1.17|4.2.1.74), EC 1.1.1.35, 2.3.1.16
   (2E,7Z,10Z)-hexadecatrienoyl-CoA + H2O -> (R)-3-hydroxy-(7Z,10Z)-hexadecadienoyl-CoA  (peroxisome)
   Genes: XP_002553897.1 or XP_002551843.1

58. 3-hydroxyacyl-CoA dehydrogenase (1.1.1.35|1.1.1.211), EC 2.3.1.16
   (R)-3-hydroxy-(7Z,10Z)-hexadecadienoyl-CoA + NAD(1-) -> 3-oxo-(7Z,10Z)-hexadecadienoyl-CoA + H+ + NADH(2-)  (peroxisome)
   Genes: XP_002552003.1 or XP_002553826.1

59. 3-ketoacyl-CoA thiolase (2.3.1.16)
   3-oxo-(7Z,10Z)-hexadecadienoyl-CoA + coenzyme A(4-) -> (5Z,8Z)-tetradecadienoyl-CoA + acetyl-CoA(4-)  (peroxisome)
   Genes: XP_002553517.1

60. enoyl-CoA hydratase (4.2.1.17|4.2.1.74), EC 1.1.1.35, 2.3.1.16
   (2E,5Z,8Z)-tetradecatrienoyl-CoA + H2O -> (R)-3-hydroxy-(5Z,8Z)-tetradecadienoyl-CoA  (peroxisome)
   Genes: XP_002553897.1 or XP_002551843.1

61. 3-hydroxyacyl-CoA dehydrogenase (1.1.1.35|1.1.1.211), EC 2.3.1.16
   (R)-3-hydroxy-(5Z,8Z)-tetradecadienoyl-CoA + NAD(1-) -> 3-oxo-(5Z,8Z)-tetradecadienoyl-CoA + H+ + NADH(2-)  (peroxisome)
   Genes: XP_002552003.1 or XP_002553826.1

62. 3-ketoacyl-CoA thiolase (2.3.1.16)
   3-oxo-(5Z,8Z)-tetradecadienoyl-CoA + coenzyme A(4-) + 2 H+ -> acetyl-CoA(4-) + (3Z,6Z)-dodecadienoyl-CoA  (peroxisome)
   Genes: XP_002553517.1

63. enoyl-CoA hydratase (4.2.1.17|4.2.1.74), EC 1.1.1.35, 2.3.1.16
   (2E,6Z)-dodecadienoyl-CoA + H2O -> (R)-3-hydroxy-(6Z)-dodecenoyl-CoA  (peroxisome)
   Genes: XP_002553897.1 or XP_002551843.1

64. 3-hydroxyacyl-CoA dehydrogenase (1.1.1.35|1.1.1.211), EC 2.3.1.16
   (R)-3-hydroxy-(6Z)-dodecenoyl-CoA + NAD(1-) -> 3-oxo-(6Z)-dodecenoyl-CoA + H+ + NADH(2-)  (peroxisome)
   Genes: XP_002552003.1 or XP_002553826.1

65. 3-ketoacyl-CoA thiolase (2.3.1.16)
   3-oxo-(6Z)-dodecenoyl-CoA + coenzyme A(4-) -> acetyl-CoA(4-) + (4Z)-decenoyl-CoA  (peroxisome)
   Genes: XP_002553517.1

66. enoyl-CoA hydratase (4.2.1.17|4.2.1.74), EC 1.1.1.35, 2.3.1.16
   (2E,8Z)-tetradecadienoyl-CoA + H2O -> (R)-3-hydroxy-(8Z)-tetradecenoyl-CoA  (peroxisome)
   Genes: XP_002553897.1 or XP_002551843.1

67. 3-hydroxyacyl-CoA dehydrogenase (1.1.1.35|1.1.1.211), EC 2.3.1.16
   (R)-3-hydroxy-(8Z)-tetradecenoyl-CoA + NAD(1-) -> 3-oxo-(8Z)-tetradecenoyl-CoA + H+ + NADH(2-)  (peroxisome)
   Genes: XP_002552003.1 or XP_002553826.1

68. 3-ketoacyl-CoA thiolase (2.3.1.16)
   3-oxo-(8Z)-tetradecenoyl-CoA + coenzyme A(4-) -> acetyl-CoA(4-) + (6Z)-dodecenoyl-CoA  (peroxisome)
   Genes: XP_002553517.1

69. enoyl-CoA hydratase (4.2.1.17|4.2.1.74), EC 1.1.1.35, 2.3.1.16
   (2E,5Z,8Z,11Z)-tetradecatetraenoyl-CoA + H2O -> (R)-3-hydroxy-(5Z,8Z,11Z)-tetradecatrienoyl-CoA  (peroxisome)
   Genes: XP_002553897.1 or XP_002551843.1

70. 3-hydroxyacyl-CoA dehydrogenase (1.1.1.35|1.1.1.211), EC 2.3.1.16
   (R)-3-hydroxy-(5Z,8Z,11Z)-tetradecatrienoyl-CoA + NAD(1-) -> 3-oxo-(5Z,8Z,11Z)-tetradecatrienoyl-CoA + NADH(2-)  (peroxisome)
   Genes: XP_002552003.1 or XP_002553826.1

71. 3-ketoacyl-CoA thiolase (2.3.1.16)
   3-oxo-(5Z,8Z,11Z)-tetradecatrienoyl-CoA + coenzyme A(4-) -> acetyl-CoA(4-) + (3Z,6Z,9Z)-dodecatrienoyl-CoA  (peroxisome)
   Genes: XP_002553517.1

72. enoyl-CoA hydratase (4.2.1.17|4.2.1.74), EC 1.1.1.35, 2.3.1.16
   (2E,5Z)-octadienoyl-CoA + H2O + 2 H+ -> (R)-3-hydroxy-(5Z)-octenoyl-CoA  (peroxisome)
   Genes: XP_002553897.1 or XP_002551843.1

73. 3-hydroxyacyl-CoA dehydrogenase (1.1.1.35|1.1.1.211), EC 2.3.1.16
   (R)-3-hydroxy-(5Z)-octenoyl-CoA + NAD(1-) -> 3-oxo-(5Z)-octenoyl-CoA + 3 H+ + NADH(2-)  (peroxisome)
   Genes: XP_002552003.1 or XP_002553826.1

74. 3-ketoacyl-CoA thiolase (2.3.1.16)
   3-oxo-(5Z)-octenoyl-CoA + coenzyme A(4-) -> acetyl-CoA(4-) + (3Z)-hexenoyl-CoA  (peroxisome)
   Genes: XP_002553517.1

75. enoyl-CoA hydratase (4.2.1.17|4.2.1.74), EC 1.1.1.35, 2.3.1.16
   (2E,5Z)-tetradecadienoyl-CoA + H2O -> (R)-3-hydroxy-(5Z)-tetradecenoyl-CoA  (peroxisome)
   Genes: XP_002553897.1 or XP_002551843.1

76. 3-hydroxyacyl-CoA dehydrogenase (1.1.1.35|1.1.1.211), EC 2.3.1.16
   (R)-3-hydroxy-(5Z)-tetradecenoyl-CoA + NAD(1-) -> 3-oxo-(5Z)-tetradecenoyl-CoA + H+ + NADH(2-)  (peroxisome)
   Genes: XP_002552003.1 or XP_002553826.1

77. 3-ketoacyl-CoA thiolase (2.3.1.16)
   3-oxo-(5Z)-tetradecenoyl-CoA + coenzyme A(4-) -> acetyl-CoA(4-) + (3Z)-dodecenoyl-CoA  (peroxisome)
   Genes: XP_002553517.1

78. enoyl-CoA hydratase (4.2.1.17|4.2.1.74), EC 1.1.1.35, 2.3.1.16
   H2O + (2E)-hexacosenoyl-CoA -> (R)-3-hydroxy-hexacosanoyl-CoA  (peroxisome)
   Genes: XP_002553897.1 or XP_002551843.1

79. 3-hydroxyacyl-CoA dehydrogenase (1.1.1.35|1.1.1.211), EC 2.3.1.16
   (R)-3-hydroxy-hexacosanoyl-CoA + NAD(1-) -> 3-oxo-hexacosanoyl-CoA(4-) + H+ + NADH(2-)  (peroxisome)
   Genes: XP_002552003.1 or XP_002553826.1

80. 3-ketoacyl-CoA thiolase (2.3.1.16)
   3-oxo-hexacosanoyl-CoA(4-) + coenzyme A(4-) -> acetyl-CoA(4-) + tetracosanoyl-CoA  (peroxisome)
   Genes: XP_002553517.1

81. enoyl-CoA hydratase (4.2.1.17|4.2.1.74), EC 1.1.1.35, 2.3.1.16
   (2E)-crotonoyl-CoA + H2O -> (R)-3-hydroxy-butanoyl-CoA  (peroxisome)
   Genes: XP_002553897.1 or XP_002551843.1

82. enoyl-CoA hydratase (4.2.1.17|4.2.1.74), EC 1.1.1.35, 2.3.1.16
   (2E)-icosenoyl-CoA + H2O -> (R)-3-hydroxy-icosanoyl-CoA(4-)  (peroxisome)
   Genes: XP_002553897.1 or XP_002551843.1

83. 3-hydroxyacyl-CoA dehydrogenase (1.1.1.35|1.1.1.211), EC 2.3.1.16
   (R)-3-hydroxy-icosanoyl-CoA(4-) + NAD(1-) -> 3-oxo-icosanoyl-CoA(4-) + H+ + NADH(2-)  (peroxisome)
   Genes: XP_002552003.1 or XP_002553826.1

84. 3-ketoacyl-CoA thiolase (2.3.1.16)
   3-oxo-icosanoyl-CoA(4-) + coenzyme A(4-) -> acetyl-CoA(4-) + stearoyl-CoA(4-)  (peroxisome)
   Genes: XP_002553517.1

85. enoyl-CoA hydratase (4.2.1.17|4.2.1.74), EC 1.1.1.35, 2.3.1.16
   (2E)-hexenoyl-CoA + H2O -> (R)-3-hydroxy-hexanoyl-CoA  (peroxisome)
   Genes: XP_002553897.1 or XP_002551843.1

86. 3-hydroxyacyl-CoA dehydrogenase (1.1.1.35|1.1.1.211), EC 2.3.1.16
   (R)-3-hydroxy-hexanoyl-CoA + NAD(1-) -> 3-oxo-hexanoyl-CoA + H+ + NADH(2-)  (peroxisome)
   Genes: XP_002552003.1 or XP_002553826.1

87. 3-ketoacyl-CoA thiolase (2.3.1.16)
   3-oxo-hexanoyl-CoA + coenzyme A(4-) -> acetyl-CoA(4-) + butyryl-CoA(4-)  (peroxisome)
   Genes: XP_002553517.1

88. enoyl-CoA hydratase (4.2.1.17|4.2.1.74), EC 1.1.1.35, 2.3.1.16
   H2O + (2E)-octenoyl-CoA + 2 H+ -> (R)-3-hydroxy-octanoyl-CoA  (peroxisome)
   Genes: XP_002553897.1 or XP_002551843.1

89. 3-hydroxyacyl-CoA dehydrogenase (1.1.1.35|1.1.1.211), EC 2.3.1.16
   (R)-3-hydroxy-octanoyl-CoA + NAD(1-) -> 3-oxo-octanoyl-CoA + 3 H+ + NADH(2-)  (peroxisome)
   Genes: XP_002552003.1 or XP_002553826.1

90. 3-ketoacyl-CoA thiolase (2.3.1.16)
   3-oxo-octanoyl-CoA + coenzyme A(4-) -> acetyl-CoA(4-) + hexanoyl-CoA(4-)  (peroxisome)
   Genes: XP_002553517.1

91. enoyl-CoA hydratase (4.2.1.17|4.2.1.74), EC 1.1.1.35, 2.3.1.16
   (2E)-decenoyl-CoA + H2O -> (R)-3-hydroxy-decanoyl-CoA  (mitochondrion)
   Genes: XP_002553897.1 or XP_002551843.1

92. 3-hydroxyacyl-CoA dehydrogenase (1.1.1.35|1.1.1.211), EC 2.3.1.16
   (R)-3-hydroxy-decanoyl-CoA + NAD(1-) -> 3-oxo-decanoyl-CoA + H+ + NADH(2-)  (mitochondrion)
   Genes: XP_002552003.1 or XP_002553826.1

93. enoyl-CoA hydratase (4.2.1.17|4.2.1.74), EC 1.1.1.35, 2.3.1.16
   (2E)-decenoyl-CoA + H2O -> (R)-3-hydroxy-decanoyl-CoA  (peroxisome)
   Genes: XP_002553897.1 or XP_002551843.1

94. 3-hydroxyacyl-CoA dehydrogenase (1.1.1.35|1.1.1.211), EC 2.3.1.16
   (R)-3-hydroxy-decanoyl-CoA + NAD(1-) -> 3-oxo-decanoyl-CoA + H+ + NADH(2-)  (peroxisome)
   Genes: XP_002552003.1 or XP_002553826.1

95. 3-ketoacyl-CoA thiolase (2.3.1.16)
   3-oxo-decanoyl-CoA + coenzyme A(4-) -> acetyl-CoA(4-) + octanoyl-CoA(4-)  (peroxisome)
   Genes: XP_002553517.1

96. enoyl-CoA hydratase (4.2.1.17|4.2.1.74), EC 1.1.1.35, 2.3.1.16
   (2E)-dodecenoyl-CoA + H2O + 2 H+ -> (R)-3-hydroxy-lauroyl-CoA  (mitochondrion)
   Genes: XP_002553897.1 or XP_002551843.1

97. 3-hydroxyacyl-CoA dehydrogenase (1.1.1.35|1.1.1.211), EC 2.3.1.16
   (R)-3-hydroxy-lauroyl-CoA + NAD(1-) -> 3-oxo-lauroyl-CoA + H+ + NADH(2-)  (mitochondrion)
   Genes: XP_002552003.1 or XP_002553826.1

98. enoyl-CoA hydratase (4.2.1.17|4.2.1.74), EC 1.1.1.35, 2.3.1.16
   (2E)-dodecenoyl-CoA + H2O + 2 H+ -> (R)-3-hydroxy-lauroyl-CoA  (peroxisome)
   Genes: XP_002553897.1 or XP_002551843.1

99. 3-hydroxyacyl-CoA dehydrogenase (1.1.1.35|1.1.1.211), EC 2.3.1.16
   (R)-3-hydroxy-lauroyl-CoA + NAD(1-) -> 3-oxo-lauroyl-CoA + H+ + NADH(2-)  (peroxisome)
   Genes: XP_002552003.1 or XP_002553826.1

100. 3-ketoacyl-CoA thiolase (2.3.1.16)
   3-oxo-lauroyl-CoA + coenzyme A(4-) -> acetyl-CoA(4-) + decanoyl-CoA  (peroxisome)
   Genes: XP_002553517.1

101. enoyl-CoA hydratase (4.2.1.17|4.2.1.74), EC 1.1.1.35, 2.3.1.16
   H2O + (2E)-tetradecenoyl-CoA -> (S)-3-hydroxytetradecanoyl-CoA  (peroxisome)
   Genes: XP_002553897.1 or XP_002551843.1

102. 3-hydroxyacyl-CoA dehydrogenase (1.1.1.35|1.1.1.211), EC 2.3.1.16
   (S)-3-hydroxytetradecanoyl-CoA + NAD(1-) -> 3-oxo-tetradecanoyl-CoA + H+ + NADH(2-)  (peroxisome)
   Genes: XP_002552003.1 or XP_002553826.1

103. 3-ketoacyl-CoA thiolase (2.3.1.16)
   3-oxo-tetradecanoyl-CoA + coenzyme A(4-) + 2 H+ -> acetyl-CoA(4-) + dodecanoyl-CoA  (peroxisome)
   Genes: XP_002553517.1

104. enoyl-CoA hydratase (4.2.1.17|4.2.1.74), EC 1.1.1.35, 2.3.1.16
   (2E)-hexadecenoyl-CoA + H2O -> (R)-3-hydroxy-palmitoyl-CoA  (mitochondrion)
   Genes: XP_002553897.1 or XP_002551843.1

105. 3-hydroxyacyl-CoA dehydrogenase (1.1.1.35|1.1.1.211), EC 2.3.1.16
   (R)-3-hydroxy-palmitoyl-CoA + NAD(1-) -> 3-oxo-palmitoyl-CoA + H+ + NADH(2-)  (mitochondrion)
   Genes: XP_002552003.1 or XP_002553826.1

106. enoyl-CoA hydratase (4.2.1.17|4.2.1.74), EC 1.1.1.35, 2.3.1.16
   H2O + (2E)-hexadecenoyl-CoA -> (R)-3-hydroxy-palmitoyl-CoA  (peroxisome)
   Genes: XP_002553897.1 or XP_002551843.1

107. 3-hydroxyacyl-CoA dehydrogenase (1.1.1.35|1.1.1.211), EC 2.3.1.16
   (R)-3-hydroxy-palmitoyl-CoA + NAD(1-) -> 3-oxo-palmitoyl-CoA + H+ + NADH(2-)  (peroxisome)
   Genes: XP_002552003.1 or XP_002553826.1

108. 3-ketoacyl-CoA thiolase (2.3.1.16)
   3-oxo-palmitoyl-CoA + coenzyme A(4-) -> acetyl-CoA(4-) + myristoyl-CoA(4-)  (peroxisome)
   Genes: XP_002553517.1

109. enoyl-CoA hydratase (4.2.1.17|4.2.1.74), EC 1.1.1.35, 2.3.1.16
   H2O + (2E)-octadecenoyl-CoA -> (R)-3-hydroxy-stearoyl-CoA  (peroxisome)
   Genes: XP_002553897.1 or XP_002551843.1

110. 3-hydroxyacyl-CoA dehydrogenase (1.1.1.35|1.1.1.211), EC 2.3.1.16
   (R)-3-hydroxy-stearoyl-CoA + NAD(1-) -> 3-oxo-stearoyl-CoA + H+ + NADH(2-)  (peroxisome)
   Genes: XP_002552003.1 or XP_002553826.1

111. 3-ketoacyl-CoA thiolase (2.3.1.16)
   3-oxo-stearoyl-CoA + coenzyme A(4-) -> acetyl-CoA(4-) + palmitoyl-CoA(4-)  (peroxisome)
   Genes: XP_002553517.1

112. enoyl-CoA hydratase (4.2.1.17|4.2.1.74)
   (2E)-docosenoyl-CoA + H2O -> (3S)-3-hydroxy-docosanoyl-CoA(4-)  (peroxisome)
   Genes: XP_002555473.1

113. 3-hydroxyacyl-CoA dehydrogenase (1.1.1.35|1.1.1.211), EC 2.3.1.16
   (3S)-3-hydroxy-docosanoyl-CoA(4-) + NAD(1-) -> 3-oxo-docosanoyl-CoA(4-) + H+ + NADH(2-)  (peroxisome)
   Genes: XP_002552003.1 or XP_002553826.1

114. 3-ketoacyl-CoA thiolase (2.3.1.16)
   3-oxo-docosanoyl-CoA(4-) + coenzyme A(4-) -> acetyl-CoA(4-) + icosanoyl-CoA(4-)  (peroxisome)
   Genes: XP_002553517.1

115. enoyl-CoA hydratase (4.2.1.17|4.2.1.74)
   H2O + (2E)-tetracosenoyl-CoA -> (R)-3-hydroxy-tetracosanoyl-CoA  (peroxisome)
   Genes: XP_002555473.1

116. 3-hydroxyacyl-CoA dehydrogenase (1.1.1.35|1.1.1.211), EC 2.3.1.16
   (R)-3-hydroxy-tetracosanoyl-CoA + NAD(1-) -> 3-oxo-tetracosanoyl-CoA + H+ + NADH(2-)  (peroxisome)
   Genes: XP_002552003.1 or XP_002553826.1

117. 3-ketoacyl-CoA thiolase (2.3.1.16)
   3-oxo-tetracosanoyl-CoA + coenzyme A(4-) -> acetyl-CoA(4-) + behenoyl-CoA(4-)  (peroxisome)
   Genes: XP_002553517.1

118. enoyl-CoA hydratase (4.2.1.17|4.2.1.74)
   (2E,6Z)-tridecadienoyl-CoA + H2O + 2 H+ -> (R)-3-hydroxy-(6Z)-tridecenoyl-CoA  (peroxisome)
   Genes: XP_002555473.1

119. 3-hydroxyacyl-CoA dehydrogenase (1.1.1.35|1.1.1.211), EC 2.3.1.16
   (R)-3-hydroxy-(6Z)-tridecenoyl-CoA + NAD(1-) -> 3-oxo-(6Z)-tridecenoyl-CoA + 3 H+ + NADH(2-)  (peroxisome)
   Genes: XP_002552003.1 or XP_002553826.1

120. 3-ketoacyl-CoA thiolase (2.3.1.16)
   3-oxo-(6Z)-tridecenoyl-CoA + coenzyme A(4-) -> (4Z)-undecenoyl-CoA + acetyl-CoA(4-)  (peroxisome)
   Genes: XP_002553517.1

121. enoyl-CoA hydratase (4.2.1.17|4.2.1.74)
   (2E,8Z)-pentadecadienoyl-CoA + H2O -> (R)-3-hydroxy-(8Z)-pentadecenoyl-CoA  (peroxisome)
   Genes: XP_002555473.1

122. 3-hydroxyacyl-CoA dehydrogenase (1.1.1.35|1.1.1.211), EC 2.3.1.16
   (R)-3-hydroxy-(8Z)-pentadecenoyl-CoA + NAD(1-) -> 3-oxo-(8Z)-pentadecenoyl-CoA + H+ + NADH(2-)  (peroxisome)
   Genes: XP_002552003.1 or XP_002553826.1

123. 3-ketoacyl-CoA thiolase (2.3.1.16)
   3-oxo-(8Z)-pentadecenoyl-CoA + coenzyme A(4-) + 2 H+ -> acetyl-CoA(4-) + (6Z)-tridecenoyl-CoA  (peroxisome)
   Genes: XP_002553517.1

124. enoyl-CoA hydratase (4.2.1.17|4.2.1.74), EC 1.1.1.35, 2.3.1.16
   (2E,9Z)-tetradecadienoyl-CoA + H2O -> (R)-3-hydroxy-(9Z)-tetradecenoyl-CoA  (peroxisome)
   Genes: XP_002553897.1 or XP_002551843.1

125. 3-hydroxyacyl-CoA dehydrogenase (1.1.1.35|1.1.1.211), EC 2.3.1.16
   (R)-3-hydroxy-(9Z)-tetradecenoyl-CoA + NAD(1-) -> 3-oxo-(9Z)-tetradecenoyl-CoA + H+ + NADH(2-)  (peroxisome)
   Genes: XP_002552003.1 or XP_002553826.1

126. 3-ketoacyl-CoA thiolase (2.3.1.16)
   3-oxo-(9Z)-tetradecenoyl-CoA + coenzyme A(4-) -> acetyl-CoA(4-) + (7Z)-dodecenoyl-CoA  (peroxisome)
   Genes: XP_002553517.1

127. enoyl-CoA hydratase (4.2.1.17|4.2.1.74), EC 1.1.1.35, 2.3.1.16
   (2E,7Z)-dodecadienoyl-CoA + H2O -> (R)-3-hydroxy-(7Z)-dodecenoyl-CoA  (peroxisome)
   Genes: XP_002553897.1 or XP_002551843.1

128. 3-hydroxyacyl-CoA dehydrogenase (1.1.1.35|1.1.1.211), EC 2.3.1.16
   (R)-3-hydroxy-(7Z)-dodecenoyl-CoA + NAD(1-) -> 3-oxo-(7Z)-dodecenoyl-CoA + H+ + NADH(2-)  (peroxisome)
   Genes: XP_002552003.1 or XP_002553826.1

129. 3-ketoacyl-CoA thiolase (2.3.1.16)
   3-oxo-(7Z)-dodecenoyl-CoA + coenzyme A(4-) + 2 H+ -> acetyl-CoA(4-) + (5Z)-decenoyl-CoA  (peroxisome)
   Genes: XP_002553517.1

130. enoyl-CoA hydratase (4.2.1.17|4.2.1.74), EC 1.1.1.35, 2.3.1.16
   (2E,5Z)-decadienoyl-CoA + H2O + 2 H+ -> (R)-3-hydroxy-(5Z)-decenoyl-CoA  (peroxisome)
   Genes: XP_002553897.1 or XP_002551843.1

131. 3-hydroxyacyl-CoA dehydrogenase (1.1.1.35|1.1.1.211), EC 2.3.1.16
   (R)-3-hydroxy-(5Z)-decenoyl-CoA + NAD(1-) -> 3-oxo-(5Z)-decenoyl-CoA + 3 H+ + NADH(2-)  (peroxisome)
   Genes: XP_002552003.1 or XP_002553826.1

132. 3-ketoacyl-CoA thiolase (2.3.1.16)
   3-oxo-(5Z)-decenoyl-CoA + coenzyme A(4-) -> (3Z)-octenoyl-CoA + acetyl-CoA(4-)  (peroxisome)
   Genes: XP_002553517.1

133. enoyl-CoA hydratase (4.2.1.17|4.2.1.74), EC 1.1.1.35, 2.3.1.16
   (2E,10Z)-heptadecadienoyl-CoA + H2O -> (R)-3-hydroxy-(10Z)-heptadecenoyl-CoA  (peroxisome)
   Genes: XP_002553897.1 or XP_002551843.1

134. 3-hydroxyacyl-CoA dehydrogenase (1.1.1.35|1.1.1.211), EC 2.3.1.16
   (R)-3-hydroxy-(10Z)-heptadecenoyl-CoA + NAD(1-) -> 3-oxo-(10Z)-heptadecenoyl-CoA + H+ + NADH(2-)  (peroxisome)
   Genes: XP_002552003.1 or XP_002553826.1

135. 3-ketoacyl-CoA thiolase (2.3.1.16)
   3-oxo-(10Z)-heptadecenoyl-CoA + coenzyme A(4-) -> acetyl-CoA(4-) + (8Z)-pentadecenoyl-CoA  (peroxisome)
   Genes: XP_002553517.1

136. enoyl-CoA hydratase (4.2.1.17|4.2.1.74), EC 1.1.1.35, 2.3.1.16
   (2E,4E)-undecadienoyl-CoA + H2O + 2 H+ -> (R)-3-hydroxy-(4E)-undecenoyl-CoA  (peroxisome)
   Genes: XP_002553897.1 or XP_002551843.1

137. 3-hydroxyacyl-CoA dehydrogenase (1.1.1.35|1.1.1.211), EC 2.3.1.16
   (R)-3-hydroxy-(4E)-undecenoyl-CoA + NAD(1-) -> 3-oxo-(4E)-undecenoyl-CoA + H+ + NADH(2-)  (peroxisome)
   Genes: XP_002552003.1 or XP_002553826.1

138. 3-ketoacyl-CoA thiolase (2.3.1.16)
   3-oxo-(4E)-undecenoyl-CoA + coenzyme A(4-) -> acetyl-CoA(4-) + (2E)-nonenoyl-CoA + 2 H+  (peroxisome)
   Genes: XP_002553517.1

139. enoyl-CoA hydratase (4.2.1.17|4.2.1.74), EC 1.1.1.35, 2.3.1.16
   H2O + (2E)-nonenoyl-CoA -> (R)-3-hydroxy-nonanoyl-CoA  (peroxisome)
   Genes: XP_002553897.1 or XP_002551843.1

140. 3-hydroxyacyl-CoA dehydrogenase (1.1.1.35|1.1.1.211), EC 2.3.1.16
   (R)-3-hydroxy-nonanoyl-CoA + NAD(1-) -> 3-oxo-nonanoyl-CoA + H+ + NADH(2-)  (peroxisome)
   Genes: XP_002552003.1 or XP_002553826.1

141. 3-ketoacyl-CoA thiolase (2.3.1.16)
   3-oxo-nonanoyl-CoA + coenzyme A(4-) -> acetyl-CoA(4-) + heptanoyl-CoA  (peroxisome)
   Genes: XP_002553517.1

142. enoyl-CoA hydratase (4.2.1.17|4.2.1.74), EC 1.1.1.35, 2.3.1.16
   (2E,10E)-heptadecadienoyl-CoA + H2O -> (R)-3-hydroxy-(10E)-heptadecenoyl-CoA  (peroxisome)
   Genes: XP_002553897.1 or XP_002551843.1

143. 3-hydroxyacyl-CoA dehydrogenase (1.1.1.35|1.1.1.211), EC 2.3.1.16
   (R)-3-hydroxy-(10E)-heptadecenoyl-CoA + NAD(1-) -> 3-oxo-(10E)-heptadecenoyl-CoA + H+ + NADH(2-)  (peroxisome)
   Genes: XP_002552003.1 or XP_002553826.1

144. 3-ketoacyl-CoA thiolase (2.3.1.16)
   3-oxo-(10E)-heptadecenoyl-CoA + coenzyme A(4-) -> acetyl-CoA(4-) + (8E)-pentadecenoyl-CoA  (peroxisome)
   Genes: XP_002553517.1

145. enoyl-CoA hydratase (4.2.1.17|4.2.1.74), EC 1.1.1.35, 2.3.1.16
   (2E,8E)-pentadecadienoyl-CoA + H2O -> (R)-3-hydroxy-(8E)-pentadecenoyl-CoA  (peroxisome)
   Genes: XP_002553897.1 or XP_002551843.1

146. 3-hydroxyacyl-CoA dehydrogenase (1.1.1.35|1.1.1.211), EC 2.3.1.16
   (R)-3-hydroxy-(8E)-pentadecenoyl-CoA + NAD(1-) -> 3-oxo-(8E)-pentadecenoyl-CoA + H+ + NADH(2-)  (peroxisome)
   Genes: XP_002552003.1 or XP_002553826.1

147. 3-ketoacyl-CoA thiolase (2.3.1.16)
   3-oxo-(8E)-pentadecenoyl-CoA + coenzyme A(4-) -> acetyl-CoA(4-) + (6E)-tridecenoyl-CoA  (peroxisome)
   Genes: XP_002553517.1

148. enoyl-CoA hydratase (4.2.1.17|4.2.1.74), EC 1.1.1.35, 2.3.1.16
   (2E,6E)-tridecadienoyl-CoA + H2O -> (R)-3-hydroxy-(6E)-tridecenoyl-CoA  (peroxisome)
   Genes: XP_002553897.1 or XP_002551843.1

149. 3-hydroxyacyl-CoA dehydrogenase (1.1.1.35|1.1.1.211), EC 2.3.1.16
   (R)-3-hydroxy-(6E)-tridecenoyl-CoA + NAD(1-) -> 3-oxo-(6E)-tridecenoyl-CoA + H+ + NADH(2-)  (peroxisome)
   Genes: XP_002552003.1 or XP_002553826.1

150. 3-ketoacyl-CoA thiolase (2.3.1.16)
   3-oxo-(6E)-tridecenoyl-CoA + coenzyme A(4-) -> (4E)-undecenoyl-CoA + acetyl-CoA(4-)  (peroxisome)
   Genes: XP_002553517.1

151. enoyl-CoA hydratase (4.2.1.17|4.2.1.74), EC 1.1.1.35, 2.3.1.16
   H2O + (2E)-pentenoyl-CoA -> (R)-3-hydroxy-pentanoyl-CoA  (peroxisome)
   Genes: XP_002553897.1 or XP_002551843.1

152. 3-hydroxyacyl-CoA dehydrogenase (1.1.1.35|1.1.1.211), EC 2.3.1.16
   (R)-3-hydroxy-pentanoyl-CoA + NAD(1-) -> 3-oxo-pentanoyl-CoA + H+ + NADH(2-)  (peroxisome)
   Genes: XP_002552003.1 or XP_002553826.1

153. 3-ketoacyl-CoA thiolase (2.3.1.16)
   3-oxo-pentanoyl-CoA + coenzyme A(4-) -> propionyl-CoA(4-) + acetyl-CoA(4-)  (peroxisome)
   Genes: XP_002553517.1

154. enoyl-CoA hydratase (4.2.1.17|4.2.1.74), EC 1.1.1.35, 2.3.1.16
   H2O + (2E)-heptenoyl-CoA + 2 H+ -> (R)-3-hydroxy-heptanoyl-CoA  (peroxisome)
   Genes: XP_002553897.1 or XP_002551843.1

155. 3-hydroxyacyl-CoA dehydrogenase (1.1.1.35|1.1.1.211), EC 2.3.1.16
   (R)-3-hydroxy-heptanoyl-CoA + NAD(1-) -> 3-oxo-heptanoyl-CoA + H+ + NADH(2-)  (peroxisome)
   Genes: XP_002552003.1 or XP_002553826.1

156. 3-ketoacyl-CoA thiolase (2.3.1.16)
   3-oxo-heptanoyl-CoA + coenzyme A(4-) -> acetyl-CoA(4-) + pentanoyl-CoA(4-)  (peroxisome)
   Genes: XP_002553517.1

157. enoyl-CoA hydratase (4.2.1.17|4.2.1.74), EC 1.1.1.35, 2.3.1.16
   H2O + (2E)-undecenoyl-CoA -> (R)-3-hydroxy-undecanoyl-CoA  (peroxisome)
   Genes: XP_002553897.1 or XP_002551843.1

158. 3-hydroxyacyl-CoA dehydrogenase (1.1.1.35|1.1.1.211), EC 2.3.1.16
   (R)-3-hydroxy-undecanoyl-CoA + NAD(1-) -> 3-oxo-undecanoyl-CoA + H+ + NADH(2-)  (peroxisome)
   Genes: XP_002552003.1 or XP_002553826.1

159. 3-ketoacyl-CoA thiolase (2.3.1.16)
   3-oxo-undecanoyl-CoA + coenzyme A(4-) -> acetyl-CoA(4-) + nonanoyl-CoA  (peroxisome)
   Genes: XP_002553517.1

160. enoyl-CoA hydratase (4.2.1.17|4.2.1.74), EC 1.1.1.35, 2.3.1.16
   H2O + (2E)-tridecenoyl-CoA -> (R)-3-hydroxy-tridecanoyl-CoA  (peroxisome)
   Genes: XP_002553897.1 or XP_002551843.1

161. 3-hydroxyacyl-CoA dehydrogenase (1.1.1.35|1.1.1.211), EC 2.3.1.16
   (R)-3-hydroxy-tridecanoyl-CoA + NAD(1-) -> 3-oxo-tridecanoyl-CoA + H+ + NADH(2-)  (peroxisome)
   Genes: XP_002552003.1 or XP_002553826.1

162. 3-ketoacyl-CoA thiolase (2.3.1.16)
   3-oxo-tridecanoyl-CoA + coenzyme A(4-) -> acetyl-CoA(4-) + undecanoyl-CoA  (peroxisome)
   Genes: XP_002553517.1

163. enoyl-CoA hydratase (4.2.1.17|4.2.1.74), EC 1.1.1.35, 2.3.1.16
   H2O + (2E)-pentadecenoyl-CoA -> (R)-3-hydroxy-pentadecanoyl-CoA  (peroxisome)
   Genes: XP_002553897.1 or XP_002551843.1

164. 3-hydroxyacyl-CoA dehydrogenase (1.1.1.35|1.1.1.211), EC 2.3.1.16
   (R)-3-hydroxy-pentadecanoyl-CoA + NAD(1-) -> 3-oxo-pentadecanoyl-CoA + H+ + NADH(2-)  (peroxisome)
   Genes: XP_002552003.1 or XP_002553826.1

165. 3-ketoacyl-CoA thiolase (2.3.1.16)
   3-oxo-pentadecanoyl-CoA + coenzyme A(4-) -> acetyl-CoA(4-) + tridecanoyl-CoA  (peroxisome)
   Genes: XP_002553517.1

166. enoyl-CoA hydratase (4.2.1.17|4.2.1.74), EC 1.1.1.35, 2.3.1.16
   H2O + (2E)-heptadecenoyl-CoA -> (R)-3-hydroxy-heptadecanoyl-CoA  (peroxisome)
   Genes: XP_002553897.1 or XP_002551843.1

167. 3-hydroxyacyl-CoA dehydrogenase (1.1.1.35|1.1.1.211), EC 2.3.1.16
   (R)-3-hydroxy-heptadecanoyl-CoA + NAD(1-) -> 3-oxo-heptadecanoyl-CoA + H+ + NADH(2-)  (peroxisome)
   Genes: XP_002552003.1 or XP_002553826.1

168. 3-ketoacyl-CoA thiolase (2.3.1.16)
   3-oxo-heptadecanoyl-CoA + coenzyme A(4-) -> acetyl-CoA(4-) + pentadecanoyl-CoA  (peroxisome)
   Genes: XP_002553517.1

169. enoyl-CoA hydratase (4.2.1.17|4.2.1.74)_0_1_1_1_1_0_1_1_1_1_0_1_1_1_1_0_1_1_1_1_0_1_1_1_1, EC 1.1.1.35, 2.3.1.16
   (2E)-octadecenoyl-CoA + H2O -> (R)-3-hydroxy-stearoyl-CoA  (mitochondrion)
   Genes: XP_002553897.1 or XP_002551843.1

170. 3-hydroxyacyl-CoA dehydrogenase (1.1.1.35|1.1.1.211)_0_1_1_1_1_0_1_1_1_1_0_1_1_1_1_0_1_1_1_1_0_1_1_1_1, EC 2.3.1.16
   (R)-3-hydroxy-stearoyl-CoA + NAD(1-) -> 3-oxo-stearoyl-CoA + H+ + NADH(2-)  (mitochondrion)
   Genes: XP_002552003.1 or XP_002553826.1

Subsystem: Fatty acid elongation